AGORA 1.03 Schlesneria paludicola DSM 18645: Tyrosine metabolism
Organism: Schlesneria paludicola DSM 18645
7 reactions and 16 genes.

- 3,4-Dihydroxymandelaldehyde + H+ + NADH <-> 3,4-Dihydroxyphenylethyleneglycol + NAD+ in the cytosol. 3, 4-Dihydroxyphenylethyleneglycol:NAD+ Oxidoreductase (EC 1.1.1.1), encoded by g.24393.CDS.4151 or g.24393.CDS.431 or g.24393.CDS.988 or g.24393.CDS.6897 or g.24393.CDS.4818 or g.24393.CDS.4689.
- L-dopa + H+ -> CO2 + dopaminium(1+) in the cytosol. 3-Hydroxy-L-Tyrosine Carboxy-Lyase (EC 4.1.1.28), encoded by g.24393.CDS.5599.
- L-Arogenate + NAD+ <-> CO2 + NADH + L-tyrosine in the cytosol. Arogenate dehydrogenase (NAD+), encoded by 1123242.3.peg.688.
- H+ + L-tyrosine -> CO2 + tyraminium in the cytosol. L-Tyrosine Carboxy-Lyase (EC 4.1.1.25, 4.1.1.28), encoded by g.24393.CDS.5599.
- 2-Oxoglutarate + L-tyrosine <-> 3-(4-hydroxyphenyl)pyruvate + L-glutamate(1-) in the cytosol. Tyrosine Transaminase (EC 2.6.1.1, 2.6.1.5, 2.6.1.57), encoded by (g.24393.CDS.6969 or g.24393.CDS.6263 or g.24393.CDS.4100 or g.24393.CDS.3110 or g.24393.CDS.7613 or g.24393.CDS.2151) or (g.24393.CDS.3691 and unknown gene).
- NAD+ + Prephenate -> 3-(4-hydroxyphenyl)pyruvate + CO2 + NADH in the cytosol. prephenate dehydrogenase (EC 1.3.1.12), encoded by 1123242.3.peg.688.
- NADP+ + Prephenate -> 3-(4-hydroxyphenyl)pyruvate + CO2 + NADPH in the cytosol. PrephenateNADP+ oxidoreductase(decarboxylating) (EC 1.3.1.13), encoded by g.24393.CDS.686.